Cardiolipin Biosynthesis CL(16:0/16:1(9Z)/18:0/20:4(8Z,11Z,14Z,17Z)) (SMP0083485, PW084503)

Organism: Caenorhabditis elegans
Category: Metabolic

Description
Cardiolipin (CL) is an important component of the inner mitochondrial membrane where it constitutes about 20% of the total lipid composition. It is essential for the optimal function of numerous enzymes that are involved in mitochondrial energy metabolism (Wikipedia). Cardiolipin biosynthesis occurs mainly in the mitochondria, but there also exists an alternative synthesis route for CDP-diacylglycerol that takes place in the endoplasmic reticulum. This second route may supplement this pathway. All membrane-localized enzymes are coloured dark green in the image. First, dihydroxyacetone phosphate (or glycerone phosphate) from glycolysis is used by the cytosolic enzyme glycerol-3-phosphate dehydrogenase [NAD(+)] to synthesize sn-glycerol 3-phosphate. Second, the mitochondrial outer membrane enzyme glycerol-3-phosphate acyltransferase esterifies an acyl-group to the sn-1 position of sn-glycerol 3-phosphate to form 1-acyl-sn-glycerol 3-phosphate (lysophosphatidic acid or LPA). Third, the enzyme 1-acyl-sn-glycerol-3-phosphate acyltransferase converts LPA into phosphatidic acid (PA or 1,2-diacyl-sn-glycerol 3-phosphate) by esterifying an acyl-group to the sn-2 position of the glycerol backbone. PA is then transferred to the inner mitochondrial membrane to continue cardiolipin synthesis. Fourth, magnesium-dependent phosphatidate cytidylyltransferase catalyzes the conversion of PA into CDP-diacylglycerol. Fifth, CDP-diacylglycerol--glycerol-3-phosphate 3-phosphatidyltransferase synthesizes phosphatidylglycerophosphate (PGP). Sixth, phosphatidylglycerophosphatase and protein-tyrosine phosphatase dephosphorylates PGP to form phosphatidylglycerol (PG). Last, cardiolipin synthase catalyzes the synthesis of cardiolipin by transferring a phosphatidyl group from a second CDP-diacylglycerol to PG.

Steps
1. NADH + Dihydroxyacetone phosphate + Hydrogen Ion => NAD + Glycerol 3-phosphate; enzyme: Glycerol-3-phosphate dehydrogenase [NAD(+)], cytoplasmic (gpdh-2)
2. Palmityl-CoA + Glycerol 3-phosphate => Coenzyme A + LPA(16:0/0:0); enzyme: Probable glycerol-3-phosphate acyltransferase, mitochondrial (acl-6)
3. LPA(16:0/0:0) + Palmitoleyl-CoA => Coenzyme A + PA(16:0/16:1(9Z)); enzyme: Putative 1-acyl-sn-glycerol-3-phosphate acyltransferase acl-1 (acl-1)
4. Transport: PA(16:0/16:1(9Z)) [Mitochondrial Outer Membrane] => PA(16:0/16:1(9Z)) [Mitochondrial Inner Membrane]
5. Cytidine triphosphate + PA(16:0/16:1(9Z)) => CDP-DG(16:0/16:1(9Z)) + Pyrophosphate; enzyme: Phosphatidate cytidylyltransferase (cdgs-1); EC 2.7.7.41
6. CDP-DG(16:0/16:1(9Z)) + Glycerol 3-phosphate => PGP(16:0/16:1(9Z)) + Cytidine monophosphate; enzyme: CDP-diacylglycerol--glycerol-3-phosphate 3-phosphatidyltransferase (pgs-1); EC 2.7.8.5
7. PGP(16:0/16:1(9Z)) + Water => PG(16:0/16:1(9Z)) + Phosphate; enzyme: Uncharacterized protein (F13D11.3)
8. PG(16:0/16:1(9Z)) + CDP-DG(18:0/20:4(8Z,11Z,14Z,17Z)) => Cytidine monophosphate + CL(16:0/16:1(9Z)/18:0/20:4(8Z,11Z,14Z,17Z)); enzyme: Probable cardiolipin synthase (CMP-forming) (crls-1)

Linked pathways
Glycolysis via Dihydroxyacetone phosphate

Proteins
Probable glycerol-3-phosphate dehydrogenase 2 (gpdh-2, P34517); Probable cardiolipin synthase (CMP-forming) (crls-1, O01916); Uncharacterized protein (F13D11.3, Q19388); CDP-diacylglycerol--glycerol-3-phosphate 3-phosphatidyltransferase (pgs-1, Q9BL79); Phosphatidate cytidylyltransferase (cdgs-1, P53439); Putative 1-acyl-sn-glycerol-3-phosphate acyltransferase acl-1 (acl-1, Q93841); Probable glycerol-3-phosphate acyltransferase, mitochondrial (acl-6, Q22949)

Metabolites
CDP-DG(16:0/16:1(9Z)); CDP-DG(18:0/20:4(8Z,11Z,14Z,17Z)); CL(16:0/16:1(9Z)/18:0/20:4(8Z,11Z,14Z,17Z)); Coenzyme A; Cytidine monophosphate; Cytidine triphosphate; Dihydroxyacetone phosphate; Glycerol 3-phosphate; Hydrogen Ion; LPA(16:0/0:0); NAD; NADH; PA(16:0/16:1(9Z)); PG(16:0/16:1(9Z)); PGP(16:0/16:1(9Z)); Palmitoleyl-CoA; Palmityl-CoA; Phosphate; Pyrophosphate; Water